One subsystem of KBase model GCF_000210915.2, a genome-scale metabolic model of Halobacteriovorax marinus SJ: 4 reactions and 4 genes.
The model file names no subsystems; reactions are grouped by the subsystem or pathway that their identifiers have in BiGG, VMH, KEGG or MetaCyc, so a group may be only a fragment of its pathway.

- NADP + L-Malate -> NADPH + CO2 + Pyruvate in the cytosol. (S)-Malate:NADP+ oxidoreductase(oxaloacetate-decarboxylating) (EC 1.1.1.40), encoded by BMS_RS02410. KEGG R00216.
- ATP + Phosphate + Pyruvate <-> PPi + AMP + Phosphoenolpyruvate + 2 H+ in the cytosol. ATP:pyruvate,phosphate phosphotransferase (EC 2.7.9.1), encoded by BMS_RS14035. KEGG R00206.
- H2O + (R)-S-Lactoylglutathione -> GSH + H+ + D-Lactate in the cytosol. (R)-S-Lactoylglutathione hydrolase (EC 3.1.2.6), encoded by BMS_RS12350. KEGG R01736.
- (R)-S-Lactoylglutathione <-> GSH + 2-Oxopropanal in the cytosol. (R)-S-Lactoylglutathione methylglyoxal-lyase (isomerizing) (EC 4.4.1.5), encoded by BMS_RS12560. KEGG R02530.

Genes: BMS_RS14035, BMS_RS02410, BMS_RS12350, BMS_RS12560

Subsystem: Pyruvate metabolism